AGORA 1.03 Bifidobacterium animalis lactis BB-12: Thiamine metabolism
Organism: Bifidobacterium animalis lactis BB-12
4 reactions and 3 genes.

1. hydroxyethylthiazole kinase (HETZK), EC 2.7.1.50
   4-Methyl-5-(2-hydroxyethyl)-thiazole + ATP -> 4-Methyl-5-(2-phosphoethyl)-thiazole + ADP + H+  (cytosol)
   Genes: 552531.5.peg.112

2. hydroxymethylpyrimidine kinase (ATP) (HMPK1), EC 2.7.1.49
   4-Amino-5-hydroxymethyl-2-methylpyrimidine + ATP -> 4-Amino-2-methyl-5-phosphomethylpyrimidine + ADP + H+  (cytosol)
   Genes: 552531.5.peg.113

3. phosphomethylpyrimidine kinase (PMPK), EC 2.7.4.7
   4-Amino-2-methyl-5-phosphomethylpyrimidine + ATP -> 2-Methyl-4-amino-5-hydroxymethylpyrimidine diphosphate + ADP  (cytosol)
   Genes: 552531.5.peg.113

4. Thiamin Pyrophosphokinase (Ec 2.7.6.2) (TMDPK)
   ATP + Thiamin -> AMP + H+ + Thiamine diphosphate  (cytosol)
   Genes: 552531.5.peg.33